One subsystem of Lactobacillus johnsonii strain LJ0 (Tjmoutinho/Lactobacillus), a genome-scale metabolic model of Lactobacillus johnsonii: 6 reactions and 9 genes.
The model file names no subsystems; reactions are grouped by the subsystem or pathway that their identifiers have in BiGG, VMH, KEGG or MetaCyc, so a group may be only a fragment of its pathway.

- Pyruvate + D-methylmalonyl-CoA <-> Oxaloacetate + Propionyl-CoA in the cytosol. (S)-2-Methyl-3-oxopropanoyl-CoA:pyruvate carboxyltransferase (EC 2.1.3.1), encoded by 33959_._304_._peg_._618.
- Pyruvate + Malonyl-CoA <-> Acetyl-CoA + Oxaloacetate in the cytosol. Malonyl-CoA:pyruvate carboxytransferase (EC 2.1.3.1), encoded by 33959_._304_._peg_._618.
- Phosphate + Propionyl-CoA <-> CoA + Propionyl phosphate in the cytosol. propanoyl-CoA:phosphate propanoyltransferase (EC 2.3.1.-, 2.3.1.222, 2.3.1.8), encoded by 33959_._304_._peg_._200.
- ATP + Propionate <-> ADP + Propionyl phosphate in the cytosol. ATP:propanoate phosphotransferase (EC 2.7.2.1, 2.7.2.15), encoded by 33959_._304_._peg_._1256 or 33959_._304_._peg_._228.
- NADP + CoA + 3-Oxopropanoate <-> NADPH + H+ + Malonyl-CoA in the cytosol. 3-oxopropanoate:NADP+ oxidoreductase (CoA-malonylating) (EC 1.2.1.-, 1.2.1.18, 1.2.1.75), encoded by 33959_._304_._peg_._1269.
- NAD + 2-Hydroxybutyrate <-> NADH + H+ + 2-Oxobutyrate in the cytosol. 2-Hydroxybutyrate:NAD+ oxidoreductase (EC 1.1.1.27), encoded by 33959_._304_._peg_._122 or 33959_._304_._peg_._1248 or 33959_._304_._peg_._1395 or 33959_._304_._peg_._63.

Genes: 33959_._304_._peg_._618, 33959_._304_._peg_._1269, 33959_._304_._peg_._200, 33959_._304_._peg_._1256, 33959_._304_._peg_._228, 33959_._304_._peg_._122, 33959_._304_._peg_._1248, 33959_._304_._peg_._1395, 33959_._304_._peg_._63

Subsystem: Propanoate metabolism